One subsystem of Path2Models BMID000000140385, a genome-scale metabolic model of Anaeromyxobacter dehalogenans (strain 2CP-1 / ATCC BAA-258): 1 reaction and 1 gene.
The model assigns no subsystems; reactions are grouped by the KEGG pathway of their KEGG reaction, so a group may be only a fragment of its pathway. Arrows are two-way because the pipeline did not curate directions.

1. acetyl-CoA:demethylphosphinothricin N-acetyltransferase, EC 2.3.1.-
   H(+) + CoA + N-acetyl demethylphosphinothricin ⇌ acetyl-CoA(4-) + demethyl-phosphinothricin  (intracellular)
   Genes: A2cp1_0572

Subsystem: Phosphonate and phosphinate metabolism